1008457.3 (emmamglass/ProbioticsAndWomensHealth): Thiamine metabolism
Organism: Myroides injenensis M09-0166
11 reactions and 18 genes.
The model file names no subsystems; reactions are grouped by the subsystem or pathway that their identifiers have in BiGG, VMH, KEGG or MetaCyc, so a group may be only a fragment of its pathway.
Identifiers like myr:MYRA21_1685 are KEGG genes, often of other species, which seem to stand in for this genome's matching genes.

1. 1-Deoxy-D-Xylulose-5-Phosphate Synthase (rxn27845_c), EC 2.2.1.7
   Pyruvate + Glyceraldehyde3-phosphate + H+ -> CO2 + 1-deoxy-D-xylulose5-phosphate  (cytosol)
   Genes: myr:MYRA21_1685

2. Hydroxymethylpyrimidine Kinase (Phosphorylating) (rxn28046_c), EC 2.7.1.49
   Toxopyrimidine + ATP <-> ADP + H+ + 4-Amino-5-phosphomethyl-2-methylpyrimidine  (cytosol)
   Genes: pdt:Prede_1751 or poc:NCTC13071_01764 or pit:PIN17_A0736 or dys:G7050_04635 or pmz:HMPREF0659_A6270 or pje:CRM71_07580 or peo:AS203_08770 or pru:PRU_2766 or pro:HMPREF0669_01622

3. Hydroxymethylpyrimidine Phosphokinase (rxn28109_c), EC 2.7.4.7
   4-Amino-5-phosphomethyl-2-methylpyrimidine + ATP <-> 4-Amino-2-methyl-5-diphosphomethylpyrimidine + ADP  (cytosol)
   Genes: pdt:Prede_1751 or poc:NCTC13071_01764 or pit:PIN17_A0736 or dys:G7050_04635 or pmz:HMPREF0659_A6270 or pje:CRM71_07580 or peo:AS203_08770 or pru:PRU_2766 or pro:HMPREF0669_01622

4. Tmp-Ppase (rxn29006_c), EC 2.5.1.3
   4-Methyl-5--2-phosphoethyl-thiazole + H+ + 4-Amino-2-methyl-5-diphosphomethylpyrimidine <-> PPi + Thiamine phosphate  (cytosol)
   Genes: psac:PSM36_1776

5. ATP:thiamin-phosphate phosphotransferase (rxn38718_c), EC 2.7.4.16
   Thiamine phosphate + ATP -> ADP + TPP  (cytosol)
   Genes: mpw:MPR_3483

6. Thiamine Pyrophosphokinase (rxn32226_c), EC 2.7.6.2
   Thiamin + ATP <-> AMP + TPP + H+  (cytosol)
   Genes: mpw:MPR_1817

7. Thiamin Diphosphate Phosphohydrolase (rxn31790_c), EC 3.6.1.15
   H2O + TPP <-> Phosphate + H+ + Thiamine phosphate  (cytosol)
   Genes: psuu:Psuf_007680 or mpw:MPR_0660

8. Rxnqt-4191.D (rxn33098_c), EC 3.1.3.-, 3.1.3.100, 3.1.3.2
   H2O + Thiamine phosphate -> Phosphate + H+ + Thiamin  (cytosol)
   Genes: psuu:Psuf_007680 or mpw:MPR_0660

9. glycine oxidase (rxn07295_c), EC 1.4.3.19
   Glycine -> Iminoglycine + 2 H+  (cytosol)
   Genes: mpw:MPR_3272

10. Thiamin Hydrolase (rxn32104_c), EC 3.5.99.2
   4-Methyl-5--2-hydroxyethyl-thiazole + Toxopyrimidine -> H2O + Thiamin  (cytosol)
   Genes: dys:G7050_04640

11. Hydroxyethylthiazole Kinase (rxn31983_c), EC 2.7.1.50
   ATP + 4-Methyl-5--2-hydroxyethyl-thiazole <-> ADP + H+ + 4-Methyl-5--2-phosphoethyl-thiazole  (cytosol)
   Genes: dys:G7050_04650